A KEGG organism pathway
Organism: Bifidobacterium breve DSM 20213 = JCM 1192 (Prokaryotes > Bacteria > Actinomycetota > Bifidobacterium)
Projected from a reference pathway through KEGG orthologs, so not all of it need apply to this organism.

Genes:
BBBR_0147: sialidase [K01186; EC 3.2.1.18]
BBBR_0011: beta-galactosidase [K01190; EC 3.2.1.23]
BBBR_1549: beta-galactosidase [K01190; EC 3.2.1.23]
BBBR_1103: alpha-mannosidase [K01191; EC 3.2.1.24]
BBBR_1104: alpha-mannosidase [K01191; EC 3.2.1.24]
BBBR_1349: alpha-fucosidase [K15923; EC 3.2.1.51]

Name of this pathway: Other glycan degradation - Bifidobacterium breve DSM 20213 = JCM 1192
KEGG pathway bbrd00511
Class: Metabolism > Glycan biosynthesis and metabolism
